Reactions with no subsystem in an organism or community that the file does not name (part 1 of 2)
Subsystem of SRR22360833_bin.1 (ParkinsonLab/Chicken_microbiome), a genome-scale metabolic model of an organism or community that the file does not name. It holds 342 reactions and 10 genes.

reaction | equation | compartment | EC | gene rule | PMID
Alanine-Sodium symporter | L-Alanine [extracellular space] + Na+ [extracellular space] ⇌ L-Alanine [cytosol] + Na+ [cytosol] | several | - | - | -
L-alanine transport in via proton symport | L-Alanine [extracellular space] + H+ [extracellular space] ⇌ H+ [cytosol] + L-Alanine [cytosol] | several | - | - | -
Bacterial Gram-positive biomass reaction | 36.5026 H2O + 0.00516549 NAD + 41.3099 ATP + 0.00516549 FAD + 0.131709 L-Methionine + 0.00516549 S-Adenosyl-L-methionine + 0.25153 L-Serine + 0.302882 L-Glutamine + 0.302882 L-Glutamate + 0.00516549 CoA + 0.172125 L-Aspartate + 0.31049 L-Alanine + 0.475007 Glycine + 0.0652348 GTP + 0.00729432 Sulfate + 0.0434226 UTP + 0.0632392 L-Tryptophan + 0.204458 L-Phenylalanine + 0.128856 L-Tyrosine + 0.00516549 NADP + 0.0660921 L-Cysteine + 0.00516549 Tetrahydrofolate + 0.21682 L-Threonine + 0.00516549 10-Formyltetrahydrofolate + 0.02779 dGTP + 0.00516549 TPP + 0.00516549 Heme + 0.00729432 Mn2+ + 0.00729432 Co2+ + 0.00729432 fe3 + 0.172125 L-Asparagine + 0.00729432 Ca2+ + 0.00729432 Fe2+ + 0.224428 L-Arginine + 0.00729432 K+ + 0.375631 L-Lysine + 0.00729432 Mg + 0.0142772 dATP + 0.0142772 TTP + 0.02779 dCTP + 0.0401911 CTP + 0.0950965 L-Histidine + 0.313819 L-Isoleucine + 0.403209 L-Leucine + 0.186865 L-Proline + 0.357087 L-Valine + 0.00729432 Cu2+ + 0.00729432 Zn2+ + 0.00729432 Cl- + 0.00516549 GSH + 0.00516549 ACP + 0.00516549 Putrescine + 0.00516549 Spermidine + 0.00516549 5-Methyltetrahydrofolate + 0.00516549 Pyridoxal phosphate + 0.00516549 Riboflavin + 0.00516549 Calomide + 0.00516549 Siroheme + 0.00868944 Phosphatidylglycerol dioctadecanoyl + 0.00868944 Stearoylcardiolipin (B. subtilis) + 0.00868944 Diisoheptadecanoylphosphatidylglycerol + 0.00868944 Isoheptadecanoylcardiolipin (B. subtilis) + 0.00868944 Dianteisoheptadecanoylphosphatidylglycerol + 0.00868944 Anteisoheptadecanoylcardiolipin (B. subtilis) + 0.00868944 phosphatidylethanolamine dioctadecanoyl + 0.00868944 Dianteisoheptadecanoylphosphatidylethanolamine + 0.00868944 Diisoheptadecanoylphosphatidylethanolamine + 0.00189231 Bactoprenyl diphosphate + 0.00189231 tcam + 0.00189231 Peptidoglycan polymer (n subunits) + 0.00189231 glycerol teichoic acid (n=45), linked, unsubstituted + 0.00189231 glycerol teichoic acid (n=45), linked, D-ala substituted + 0.00189231 glycerol teichoic acid (n=45), linked, glucose substituted + 0.00189231 Stearoyllipoteichoic acid (n=24), linked, unsubstituted + 0.00189231 Isoheptadecanoyllipoteichoic acid (n=24), linked, unsubstituted + 0.00189231 Anteisoheptadecanoyllipoteichoic acid (n=24), linked, unsubstituted + 0.00189231 Stearoyllipoteichoic acid (n=24), linked, glucose substituted + 0.00189231 Isoheptadecanoyllipoteichoic acid (n=24), linked, glucose substituted + 0.00189231 Anteisoheptadecanoyllipoteichoic acid (n=24), linked, glucose substituted + 0.00189231 Stearoyllipoteichoic acid (n=24), linked, N-acetyl-D-glucosamine + 0.00189231 Isoheptadecanoyllipoteichoic acid (n=24), linked, N-acetyl-D-glucosamine + 0.00189231 Anteisoheptadecanoyllipoteichoic acid (n=24), linked, N-acetyl-D-glucosamine + 0.00189231 Stearoyllipoteichoic acid (n=24), linked, D-alanine substituted + 0.00189231 Isoheptadecanoyllipoteichoic acid (n=24), linked, D-alanine substituted + 0.00189231 Anteisoheptadecanoyllipoteichoic acid (n=24), linked, D-alanine substituted → 41.257 H+ + 0.285898 PPi + 41.257 ADP + 41.2497 Phosphate + 0.00516549 apo-ACP + 0.00516549 Dimethylbenzimidazole + 0.00516549 Cobinamide + 0.00756924 Peptidoglycan polymer (n-1 subunits) + Biomass | cytosol | - | - | -
Nicotinate-nucleotide:dimethylbenzimidazole phospho-D-ribosyltransferase | Nicotinate ribonucleotide + Dimethylbenzimidazole ⇌ H+ + Niacin + alpha-Ribazole 5'-phosphate | cytosol | 2.4.2.21 | - | -
Nicotinate D-ribonucleotide:diphosphate phosphoribosyltransferase | PRPP + Niacin → PPi + Nicotinate ribonucleotide | cytosol | 6.3.4.21, 2.4.2.11 | - | -
ATP:nicotinamide-nucleotide adenylyltransferase | ATP + Nicotinate ribonucleotide ⇌ PPi + Deamido-NAD | cytosol | 2.7.7.18 | - | -
alpha-ribazole 5-phosphate phosphatase | H2O + alpha-Ribazole 5'-phosphate → Phosphate + alpha-Ribazole | cytosol | 3.1.3.73 | - | -
Adenosylcobalamin 5'-phosphate synthase | alpha-Ribazole + Adenosylcobinamide-GDP ⇌ H+ + GMP + Calomide | cytosol | 2.7.8.26 | - | -
ATP:GMP phosphotransferase | H+ + ATP + GMP ⇌ ADP + GDP | cytosol | 2.7.4.8 | - | -
ATP:cobinamide Cobeta-adenosyltransferase | ATP + Cobinamide ⇌ Triphosphate + Adenosyl cobinamide | cytosol | 2.5.1.17 | - | -
adenylate kinase (Inorganic triphosphate) | AMP + H+ + Triphosphate ⇌ PPi + ADP | cytosol | - | - | -
Adenosyl cobinamide kinase | ATP + Adenosyl cobinamide → H+ + ADP + Adenosyl cobinamide phosphate | cytosol | 2.7.1.156 | - | -
Adenosyl cobinamide phosphate guanyltransferase | GTP + Adenosyl cobinamide phosphate ⇌ PPi + Adenosylcobinamide-GDP | cytosol | 2.7.7.62 | - | -
CoA:apo-[acyl-carrier-protein] pantetheinephosphotransferase | CoA + apo-ACP ⇌ H+ + Adenosine 3-5-bisphosphate + ACP | cytosol | 2.7.8.7 | - | -
Adenosine 3',5'-bisphosphate 3'-phosphohydrolase | H2O + Adenosine 3-5-bisphosphate → AMP + Phosphate | cytosol | 3.1.3.7 | - | -
Teichoic acid (unsubstituted) export | Peptidoglycan polymer (n-1 subunits) + Prenol-45n teichoic acid ⇌ H+ + glycerol teichoic acid (n=45), linked, unsubstituted + Undecaprenylphosphate | cytosol | 7.5.2.4, 3.6.3.40 | - | -
UDP-N-acetylmuramoyl-L-alanyl-gamma-D-glutamyl-meso-2,6-diaminopimeloyl-D-alanyl-D-alanine:undecaprenyl-phosphate phospho-N-acetylmuramoyl-pentapeptide-transferase | UDP-N-acetylmuramoyl-L-alanyl-D-glutamyl-6-carboxy-L-lysyl-D-alanyl- D-alanine + Undecaprenylphosphate ⇌ UMP + Undecaprenyl-diphospho-N-acetylmuramoyl-L-alanyl-D-glutamyl-meso-2-6-diaminopimeloyl-D-alanyl-D-alanine | cytosol | 2.7.8.13 | - | -
UDP-N-acetyl-D-glucosamine:undecaprenyl-phosphate N-acetyl-D-glucosamine phosphotransferase | UDP-N-acetylglucosamine + Undecaprenylphosphate ⇌ UMP + Undecaprenyl diphospho N-acetyl-glucosamine | cytosol | 2.7.8.33 | - | -
TECA4S | H2O + 30 UDP-glucose + 30 UDP-N-acetyl-D-galactosamine ⇌ 30 H+ + 30 UMP + 30 UDP + tcam | cytosol | - | - | -
UDP-N-acetyl-D-mannosamine:N-acetyl-beta-D-glucosaminyldiphosphoundecaprenol beta-1,4-N-acetylmannosaminyltransferase | UDP-N-acetyl-D-mannosamine + Undecaprenyl diphospho N-acetyl-glucosamine ⇌ UDP + N-Acetyl-beta-D-mannosaminyl-1,4-N-acetyl-D- glucosaminyldiphosphoundecaprenol | cytosol | 2.4.1.187 | - | -
CDP-glycerol:poly(glycerophosphate) glycerophosphotransferase | 45 CDPglycerol + N-Acetyl-beta-D-mannosaminyl-1,4-N-acetyl-D- glucosaminyldiphosphoundecaprenol ⇌ 45 H+ + 45 CMP + Prenol-45n teichoic acid | cytosol | 2.7.8.12 | - | -
D-alanine-poly(phosphoribitol) ligase | 45 ATP + 45 D-Alanine + Prenol-45n teichoic acid → 45 AMP + 90 H+ + 45 PPi + Prenol-45n teichoic acid-alanine substituted | cytosol | 6.1.1.13 | - | -
Teichoic acid (D-alanine substituted) export | Peptidoglycan polymer (n-1 subunits) + Prenol-45n teichoic acid-alanine substituted ⇌ H+ + glycerol teichoic acid (n=45), linked, D-ala substituted + Undecaprenylphosphate | cytosol | 7.5.2.4, 3.6.3.40 | - | -
Teichoic acid (glucose substituted) export | Peptidoglycan polymer (n-1 subunits) + Prenol-45n teichoic acid-glucose substituted ⇌ H+ + glycerol teichoic acid (n=45), linked, glucose substituted + Undecaprenylphosphate | cytosol | 7.5.2.4, 3.6.3.40 | - | -
Poly(glycerol-phosphate) alpha-glucosyltransferase | 45 UDP-glucose + Prenol-45n teichoic acid ⇌ 45 UDP + Prenol-45n teichoic acid-glucose substituted | cytosol | 2.4.1.52 | - | -
UDP-N-acetyl-D-glucosamine:undecaprenyl-diphospho-N-acetylmuramoyl-L-alanyl-gamma-D-glutamyl-meso-2,6-diaminopimeloyl-D-alanyl-D-alanine 4-beta-N-acetylglucosaminlytransferase | UDP-N-acetylglucosamine + Undecaprenyl-diphospho-N-acetylmuramoyl-L-alanyl-D-glutamyl-meso-2-6-diaminopimeloyl-D-alanyl-D-alanine ⇌ UDP + Undecaprenyl-diphospho-N-acetylmuramoyl--N-acetylglucosamine-L-ala-D-glu-meso-2-6-diaminopimeloyl-D-ala-D-ala | cytosol | 2.4.1.227 | - | -
Peptidoglycan subunit synthesis | Peptidoglycan polymer (n-1 subunits) + Undecaprenyl-diphospho-N-acetylmuramoyl--N-acetylglucosamine-L-ala-D-glu-meso-2-6-diaminopimeloyl-D-ala-D-ala ⇌ Bactoprenyl diphosphate + Peptidoglycan polymer (n subunits) | cytosol | - | - | -
Undecaprenyl-diphosphate phosphohydrolase | H2O + Bactoprenyl diphosphate → 2 H+ + Phosphate + Undecaprenylphosphate | cytosol | 3.6.1.27 | - | -
alanine racemase | L-Alanine ⇌ D-Alanine | cytosol | 5.1.1.10, 5.1.1.1 | - | -
stearoyl-lipoteichoic acid synthesis (n=24), unlinked, D-alanine substituted | 24 ATP + 24 D-Alanine + Stearoyllipoteichoic acid (n=24), linked, unsubstituted → 24 AMP + 48 H+ + 24 PPi + Stearoyllipoteichoic acid (n=24), linked, D-alanine substituted | cytosol | - | - | -
isoheptadecanoyl-lipoteichoic acid synthesis (n=24), unlinked, D-alanine substituted | 24 ATP + 24 D-Alanine + Isoheptadecanoyllipoteichoic acid (n=24), linked, unsubstituted → 24 AMP + 48 H+ + 24 PPi + Isoheptadecanoyllipoteichoic acid (n=24), linked, D-alanine substituted | cytosol | - | - | -
anteisoheptadecanoyl-lipoteichoic acid synthesis (n=24), unlinked, D-alanine substituted | 24 ATP + 24 D-Alanine + Anteisoheptadecanoyllipoteichoic acid (n=24), linked, unsubstituted → 24 AMP + 48 H+ + 24 PPi + Anteisoheptadecanoyllipoteichoic acid (n=24), linked, D-alanine substituted | cytosol | - | - | -
D-Amino acid dehydrogenase | H2O + H+ + FAD + D-Alanine → NH3 + Pyruvate + FADH2 | cytosol | 1.4.99.6 | - | -
L-Aspartate-4-semialdehyde hydro-lyase (adding pyruvate and cyclizing) | Pyruvate + L-Aspartate4-semialdehyde → H2O + H+ + (2S,4S)-4-Hydroxy-2,3,4,5-tetrahydrodipicolinate | cytosol | 4.3.3.7, 4.2.1.52 | - | -
UDP-N-acetylmuramate:L-alanine ligase (ADP-forming) | ATP + L-Alanine + UDP-MurNAc → H+ + ADP + Phosphate + UDP-N-acetylmuramoyl-L-alanine | cytosol | 6.3.2.8 | - | -
UDP-N-acetylmuramoyl-L-alanine:D-glutamate ligase(ADP-forming) | ATP + D-Glutamate + UDP-N-acetylmuramoyl-L-alanine → H+ + ADP + Phosphate + UDP-N-acetylmuramoyl-L-alanyl-D-glutamate | cytosol | 6.3.2.9 | - | -
UDP-N-acetylmuramoyl-L-alanyl-D-glutamate:(L)-meso-2,6-diaminoheptanedioate gamma-ligase (ADP-forming) | ATP + UDP-N-acetylmuramoyl-L-alanyl-D-glutamate + meso-2,6-Diaminopimelate → H+ + ADP + Phosphate + UDP-N-acetylmuramoyl-L-alanyl-D-gamma-glutamyl-meso-2-6-diaminopimelate | cytosol | 6.3.2.13 | - | -
UDP-N-acetylmuramoyl-L-alanyl-D-glutamyl-meso-2,6-diaminoheptanedioate:D-alanyl-D-alanine ligase(ADP-forming) | ATP + UDP-N-acetylmuramoyl-L-alanyl-D-gamma-glutamyl-meso-2-6-diaminopimelate + Ala-Ala → H+ + ADP + Phosphate + UDP-N-acetylmuramoyl-L-alanyl-D-glutamyl-6-carboxy-L-lysyl-D-alanyl- D-alanine | cytosol | 6.3.2.10, 6.3.2.15 | - | -
L-amino acid ligase (Ala-Ala) | ATP + 2 L-Alanine → H+ + ADP + Phosphate + Ala-Ala | cytosol | - | - | -
Biotin ABC transporter | H2O [cytosol] + ATP [cytosol] + BIOT [extracellular space] → H+ [cytosol] + ADP [cytosol] + Phosphate [cytosol] + BIOT [cytosol] | several | - | k141_79621_678_1481 | -
iron (II) transport via ABC system | H2O [cytosol] + ATP [cytosol] + Fe2+ [extracellular space] → H+ [cytosol] + ADP [cytosol] + Phosphate [cytosol] + Fe2+ [cytosol] | several | - | k141_206265_8478_6763 | -
protoheme ferro-lyase (protoporphyrin-forming) | Fe2+ + Protoporphyrin ⇌ 2 H+ + Heme | cytosol | 4.99.1.1 | - | -
heme-transporting ATPase | H2O [cytosol] + ATP [cytosol] + Heme [cytosol] → H+ [cytosol] + ADP [cytosol] + Phosphate [cytosol] + Heme [extracellular space] | several | 3.6.3.41 | k141_206265_8478_6763 | -
Heme transport via ABC system | H2O [cytosol] + ATP [cytosol] + Heme [extracellular space] → H+ [cytosol] + ADP [cytosol] + Phosphate [cytosol] + Heme [cytosol] | several | - | k141_206265_8478_6763 | -
Transport of Fe2+ | H+ [extracellular space] + Fe2+ [extracellular space] ⇌ H+ [cytosol] + Fe2+ [cytosol] | several | - | - | -
sirohydrochlorin ferrochetalase | Fe2+ + sirohydrochlorin 2 ⇌ 2 H+ + Siroheme | cytosol | - | - | -
glycine transport in/out via proton symport | H+ [extracellular space] + Glycine [extracellular space] ⇌ H+ [cytosol] + Glycine [cytosol] | several | 2.A.3.1.- | - | -
glycine transport in via sodium symport (periplasm) | Na+ [extracellular space] + Glycine [extracellular space] ⇌ Glycine [cytosol] + Na+ [cytosol] | several | - | - | -
S-Adenosyl-L-methionine:glycine N-methyltransferase | S-Adenosyl-L-methionine + Glycine ⇌ H+ + S-Adenosyl-homocysteine + Sarcosine | cytosol | 2.1.1.20 | - | -
S-Adenosyl-L-homocysteine hydrolase | H2O + S-Adenosyl-homocysteine ⇌ Homocysteine + Adenosine | cytosol | 3.3.1.1 | - | -
Adenosine:phosphate alpha-D-ribosyltransferase | Phosphate + Adenosine ⇌ Ribose 1-phosphate + Adenine | cytosol | 2.4.2.1 | - | -
ribose 1-phosphokinase | H+ + ATP + Ribose 1-phosphate → ADP + Ribose 1,5-bisphosphate | cytosol | - | - | -
ATP:ribose-1,5-bisphosphate phosphotransferase | ATP + Ribose 1,5-bisphosphate ⇌ H+ + ADP + PRPP | cytosol | 2.7.4.23 | - | -
Nicotinate-nucleotide:pyrophosphate phosphoribosyltransferase (carboxylating) | H+ + PRPP + Quinolinate → PPi + CO2 + Nicotinate ribonucleotide | cytosol | 2.4.2.19 | - | -
S-Adenosyl-L-methionine:uroporphyrin-III C-methyltransferase | 2 S-Adenosyl-L-methionine + UroporphyrinogenIII ⇌ H+ + 2 S-Adenosyl-homocysteine + Precorrin 2 | cytosol | 2.1.1.107 | - | -
S-adenosyl-L-methionine:N,N-dimethylglycine N-methyltransferase | H+ + S-Adenosyl-homocysteine + BET → S-Adenosyl-L-methionine + Dimethylglycine | cytosol | 2.1.1.-, 2.1.1.157, 2.1.1.161 | - | -
coproporphyrinogen-III:S-adenosyl-L-methionine oxidoreductase(decarboxylating) | 2 S-Adenosyl-L-methionine + CoproporphyrinogenIII → 2 L-Methionine + 2 CO2 + ProtoporphyrinogenIX + 2 5'-Deoxyadenosine | cytosol | 1.3.98.3, 1.3.99.22 | - | -
L-methionine reversible transport via proton symport | H+ [extracellular space] + L-Methionine [extracellular space] ⇌ H+ [cytosol] + L-Methionine [cytosol] | several | - | - | -
protoporphyrinogen oxidase (anaerobic) | 3 Fumarate + ProtoporphyrinogenIX → Protoporphyrin + 3 Succinate | cytosol | 1.3.3.4 | - | -
RXN-8807 | Acetyl-CoA + Succinate ⇌ Acetate + Succinyl-CoA | cytosol | 2.8.3.18 | - | -
acetate reversible transport via proton symport | H+ [extracellular space] + Acetate [extracellular space] ⇌ H+ [cytosol] + Acetate [cytosol] | several | 2.A.1.13.- | - | -
Succinyl-CoA:glycine C-succinyl-transferase(decarboxylating) | H+ + Glycine + Succinyl-CoA → CoA + CO2 + 5-Aminolevulinate | cytosol | 2.3.1.37 | - | -
5-aminolevulinate hydro-lyase (adding 5-aminolevulinate and cyclizing; porphobilinogen-forming) | 2 5-Aminolevulinate → 2 H2O + H+ + Porphobilinogen | cytosol | 4.2.1.24 | - | -
porphobilinogen:(4-[2-carboxyethyl]-3-[carboxymethyl]pyrrol-2-yl)methyltransferase (hydrolysing) | H2O + 4 Porphobilinogen → 4 NH3 + Hydroxymethylbilane | cytosol | 2.5.1.61, 4.3.1.8 | - | -
Hydroxymethylbilane hydro-lyase(cyclizing) | Hydroxymethylbilane ⇌ H2O + UroporphyrinogenIII | cytosol | 4.2.1.75 | - | -
Uroporphyrinogen-III carboxy-lyase | 4 H+ + UroporphyrinogenIII → 4 CO2 + CoproporphyrinogenIII | cytosol | 4.1.1.37 | - | -
5-deoxyadenosine phosphorylase | Phosphate + 5'-Deoxyadenosine → Adenine + 5-Deoxyribose-1-phosphate | cytosol | - | - | -
S-methyl-5-thioribose-1-phosphate isomerase | 5-Deoxyribose-1-phosphate ⇌ 5-deoxy-D-ribulose-1-phosphate-c0 | cytosol | - | - | -
5-deoxyribulose-1-phosphate aldolase | 5-deoxy-D-ribulose-1-phosphate-c0 ⇌ Acetaldehyde + Glycerone-phosphate | cytosol | - | - | -
acetaldehyde transport via diffusion (extracellular to periplasm) | Acetaldehyde [cytosol] ⇌ Acetaldehyde [extracellular space] | several | - | - | -
Acetaldehyde:NAD+ oxidoreductase | H2O + NAD + Acetaldehyde → 2 H+ + Acetate + NADH | cytosol | 1.2.1.3, 1.1.1.70 | - | -
sn-Glycerol-3-phosphate:NAD+ 2-oxidoreductase | H+ + NADH + Glycerone-phosphate → NAD + Glycerol-3-phosphate | cytosol | 1.1.1.94 | - | -
CTP:sn-glycerol-3-phosphate cytidylyltransferase | CTP + Glycerol-3-phosphate ⇌ PPi + CDPglycerol | cytosol | 2.7.7.39 | - | -
stearoyl-lipoteichoic acid synthesis (n=24), linked, unsubstituted | 24 CDPglycerol + Diglucosyl-1,2 distearoylglycerol ⇌ 24 H+ + 24 CMP + Stearoyllipoteichoic acid (n=24), linked, unsubstituted | cytosol | 2.7.8.12 | - | -
stearoyl-lipoteichoic acid synthesis (n=24), linked, glucose substituted | 24 UDP-glucose + Stearoyllipoteichoic acid (n=24), linked, unsubstituted ⇌ 24 UDP + Stearoyllipoteichoic acid (n=24), linked, glucose substituted | cytosol | 2.4.1.52 | - | -
stearoyl-lipoteichoic acid synthesis (n=24), linked, N-acetylglucosamine substituted | Stearoyllipoteichoic acid (n=24), linked, unsubstituted + 24 UDP-N-acetylglucosamine ⇌ 24 UDP + Stearoyllipoteichoic acid (n=24), linked, N-acetyl-D-glucosamine | cytosol | 2.7.8.- | - | -
isoheptadecanoyl-lipoteichoic acid synthesis (n=24), linked, unsubstituted | 24 CDPglycerol + Diglucosyl-1,2 diisoheptadecanoylglycerol ⇌ 24 H+ + 24 CMP + Isoheptadecanoyllipoteichoic acid (n=24), linked, unsubstituted | cytosol | 2.7.8.12 | - | -
isoheptadecanoyl-lipoteichoic acid synthesis (n=24), linked, glucose substituted | 24 UDP-glucose + Isoheptadecanoyllipoteichoic acid (n=24), linked, unsubstituted ⇌ 24 UDP + Isoheptadecanoyllipoteichoic acid (n=24), linked, glucose substituted | cytosol | 2.4.1.52 | - | -
isoheptadecanoyl-lipoteichoic acid synthesis (n=24), linked, N-acetylglucosamine substituted | Isoheptadecanoyllipoteichoic acid (n=24), linked, unsubstituted + 24 UDP-N-acetylglucosamine ⇌ 24 UDP + Isoheptadecanoyllipoteichoic acid (n=24), linked, N-acetyl-D-glucosamine | cytosol | 2.7.8.- | - | -
anteisoheptadecanoyl-lipoteichoic acid synthesis (n=24), linked, unsubstituted | 24 CDPglycerol + Diglucosyl-1,2 dianteisoheptadecanoylglycerol ⇌ 24 H+ + 24 CMP + Anteisoheptadecanoyllipoteichoic acid (n=24), linked, unsubstituted | cytosol | 2.7.8.12 | - | -
anteisoheptadecanoyl-lipoteichoic acid synthesis (n=24), linked, glucose substituted | 24 UDP-glucose + Anteisoheptadecanoyllipoteichoic acid (n=24), linked, unsubstituted ⇌ 24 UDP + Anteisoheptadecanoyllipoteichoic acid (n=24), linked, glucose substituted | cytosol | 2.4.1.52 | - | -
anteisoheptadecanoyl-lipoteichoic acid synthesis (n=24), linked, N-acetylglucosamine substituted | Anteisoheptadecanoyllipoteichoic acid (n=24), linked, unsubstituted + 24 UDP-N-acetylglucosamine ⇌ 24 UDP + Anteisoheptadecanoyllipoteichoic acid (n=24), linked, N-acetyl-D-glucosamine | cytosol | 2.7.8.- | - | -
Phosphatidylglycerol synthase (n-C18:0) | Glycerol-3-phosphate + CDP-1,2-dioctadecanoylglycerol → CMP + Phosphatidylglycerophosphate dioctadecanoyl | cytosol | 2.7.8.5 | - | -
phosphatidylglycerol phosphate phosphatase (n-C18:0) | H2O + Phosphatidylglycerophosphate dioctadecanoyl → H+ + Phosphate + Phosphatidylglycerol dioctadecanoyl | cytosol | 3.1.3.27 | - | -
stearoyl-cardiolipin synthase | 2 Phosphatidylglycerol dioctadecanoyl ⇌ Glycerol + Stearoylcardiolipin (B. subtilis) | cytosol | - | - | -
glycerol transport in/out via diffusion reversible | Glycerol [cytosol] ⇌ Glycerol [extracellular space] | several | - | - | -
isoheptadecanoyl-cardiolipin synthase | 2 Diisoheptadecanoylphosphatidylglycerol ⇌ Glycerol + Isoheptadecanoylcardiolipin (B. subtilis) | cytosol | - | - | -
anteisoheptadecanoyl-cardiolipin synthase | 2 Dianteisoheptadecanoylphosphatidylglycerol ⇌ Glycerol + Anteisoheptadecanoylcardiolipin (B. subtilis) | cytosol | - | - | -
Glycerol hydro-lyase | Glycerol → H2O + L-Lactaldehyde | cytosol | 4.2.1.30 | - | -
acyl-CoA:sn-glycerol-3-phosphate 1-O-acyltransferase | strcoa + Glycerol-3-phosphate → CoA + 1-octadecanoyl-sn-glycerol 3-phosphate | cytosol | 2.3.1.15 | - | -
stearoyl-1-acylglycerol-3-phosphate O-acyltransferase | H+ + strcoa + 1-octadecanoyl-sn-glycerol 3-phosphate → CoA + 1,2-dioctadecanoyl-sn-glycerol 3-phosphate | cytosol | 2.3.1.51 | - | -
CDP-diacylglycerol synthetase (n-C18:0) | CTP + 1,2-dioctadecanoyl-sn-glycerol 3-phosphate → H+ + PPi + CDP-1,2-dioctadecanoylglycerol | cytosol | 2.7.7.41 | - | -
Phosphatidylserine syntase (n-C18:0) | L-Serine + CDP-1,2-dioctadecanoylglycerol → 2 H+ + CMP + phosphatidylserine dioctadecanoyl | cytosol | 2.7.8.8 | - | -
Phosphatidylserine decarboxylase (n-C18:0) | 2 H+ + phosphatidylserine dioctadecanoyl → CO2 + phosphatidylethanolamine dioctadecanoyl | cytosol | 4.1.1.65 | - | -
Phosphatidate phosphatase (n-C18:0) | H2O + 1,2-dioctadecanoyl-sn-glycerol 3-phosphate → H+ + Phosphate + 1,2-Diacyl-sn-glycerol dioctadecanoyl | cytosol | 3.1.3.4 | - | -
stearoyl-UDP-glucosyltransferase (monoglucosyl) | UDP-glucose + 1,2-Diacyl-sn-glycerol dioctadecanoyl ⇌ UDP + Monoglucosyl-1,2 distearoylglycerol | cytosol | - | - | -
stearoyl-UDP-glucosyltransferase (diglucosyl) | UDP-glucose + Monoglucosyl-1,2 distearoylglycerol ⇌ UDP + Diglucosyl-1,2 distearoylglycerol | cytosol | - | - | -
isoheptadecanoyl-glycerol-3-phosphate O-acyltransferase | fa11coa + Glycerol-3-phosphate → CoA + 1-isoheptadecanoyl-sn-glycerol 3-phosphate | cytosol | 2.3.1.15 | - | -
isoheptadecanoyl-1-acylglycerol-3-phosphate O-acyltransferase | fa11coa + 1-isoheptadecanoyl-sn-glycerol 3-phosphate → H+ + CoA + 1,2-diisoheptadecanoyl-sn-glycerol 3-phosphate | cytosol | 2.3.1.51 | - | -
isoheptadecanoyl-phosphatidate cytidylyltransferase | CTP + 1,2-diisoheptadecanoyl-sn-glycerol 3-phosphate ⇌ H+ + PPi + CDP-1,2-diisoheptadecanoylglycerol | cytosol | 2.7.7.41 | - | -
isoheptadecanoyl-CDPdiacylglycerol-serine O-phosphatidyltransferase | L-Serine + CDP-1,2-diisoheptadecanoylglycerol → 2 H+ + CMP + Diisoheptadecanoylphosphatidylserine | cytosol | 2.7.8.8 | - | -
isoheptadecanoyl-phosphatidylserine decarboxylase | 2 H+ + Diisoheptadecanoylphosphatidylserine ⇌ CO2 + Diisoheptadecanoylphosphatidylethanolamine | cytosol | 4.1.1.65 | - | -
isoheptadecanoyl-CDPdiacylglycerol:sn-glycerol-3-phosphate 3-phosphatidyltransferase | Glycerol-3-phosphate + CDP-1,2-diisoheptadecanoylglycerol ⇌ CMP + Diisoheptadecanoylphosphatidylglycerophosphate | cytosol | 2.7.8.5 | - | -
isoheptadecanoyl-Phosphatidylglycerophosphate phosphohydrolase | H2O + Diisoheptadecanoylphosphatidylglycerophosphate → H+ + Phosphate + Diisoheptadecanoylphosphatidylglycerol | cytosol | 3.1.3.27 | - | -
isoheptadecanoyl-phosphatidic acid phosphatase | H2O + 1,2-diisoheptadecanoyl-sn-glycerol 3-phosphate → H+ + Phosphate + 1,2-Diisoheptadecanoyl-sn-glycerol | cytosol | 3.1.3.4 | - | -
isoheptadecanoyl-UDP-glucosyltransferase (monoglucosyl) | UDP-glucose + 1,2-Diisoheptadecanoyl-sn-glycerol ⇌ UDP + Monoglucosyl-1,2 diisoheptadecanoylglycerol | cytosol | - | - | -
isoheptadecanoyl-UDP-glucosyltransferase (diglucosyl) | UDP-glucose + Monoglucosyl-1,2 diisoheptadecanoylglycerol ⇌ UDP + Diglucosyl-1,2 diisoheptadecanoylglycerol | cytosol | - | - | -
anteisoheptadecanoyl-glycerol-3-phosphate O-acyltransferase | fa12coa + Glycerol-3-phosphate → CoA + 1-anteisoheptadecanoyl-sn-glycerol 3-phosphate | cytosol | 2.3.1.15 | - | -
anteisoheptadecanoyl-1-acylglycerol-3-phosphate O-acyltransferase | fa12coa + 1-anteisoheptadecanoyl-sn-glycerol 3-phosphate → H+ + CoA + 1,2-dianteisoheptadecanoyl-sn-glycerol 3-phosphate | cytosol | 2.3.1.51 | - | -
anteisoheptadecanoyl-phosphatidate cytidylyltransferase | CTP + 1,2-dianteisoheptadecanoyl-sn-glycerol 3-phosphate ⇌ H+ + PPi + CDP-1,2-dianteisoheptadecanoylglycerol | cytosol | 2.7.7.41 | - | -
anteisoheptadecanoyl-CDPdiacylglycerol-serine O-phosphatidyltransferase | L-Serine + CDP-1,2-dianteisoheptadecanoylglycerol → 2 H+ + CMP + Dianteisoheptadecanoylphosphatidylserine | cytosol | 2.7.8.8 | - | -
anteisoheptadecanoyl-phosphatidylserine decarboxylase | 2 H+ + Dianteisoheptadecanoylphosphatidylserine ⇌ CO2 + Dianteisoheptadecanoylphosphatidylethanolamine | cytosol | 4.1.1.65 | - | -
anteisoheptadecanoyl-CDPdiacylglycerol:sn-glycerol-3-phosphate 3-phosphatidyltransferase | Glycerol-3-phosphate + CDP-1,2-dianteisoheptadecanoylglycerol ⇌ CMP + Dianteisoheptadecanoylphosphatidylglycerophosphate | cytosol | 2.7.8.5 | - | -
anteisoheptadecanoyl-Phosphatidylglycerophosphate phosphohydrolase | H2O + Dianteisoheptadecanoylphosphatidylglycerophosphate → H+ + Phosphate + Dianteisoheptadecanoylphosphatidylglycerol | cytosol | 3.1.3.27 | - | -
anteisoheptadecanoyl-phosphatidic acid phosphatase | H2O + 1,2-dianteisoheptadecanoyl-sn-glycerol 3-phosphate → H+ + Phosphate + 1,2-Dianteisoheptadecanoyl-sn-glycerol | cytosol | 3.1.3.4 | - | -
anteisoheptadecanoyl-UDP-glucosyltransferase (monoglucosyl) | UDP-glucose + 1,2-Dianteisoheptadecanoyl-sn-glycerol ⇌ UDP + Monoglucosyl-1,2 dianteisoheptadecanoylglycerol | cytosol | - | - | -
anteisoheptadecanoyl-UDP-glucosyltransferase (diglucosyl) | UDP-glucose + Monoglucosyl-1,2 dianteisoheptadecanoylglycerol ⇌ UDP + Diglucosyl-1,2 dianteisoheptadecanoylglycerol | cytosol | - | - | -
sn-glycerol-3-phosphate phosphohydrolase | H2O + Glycerol-3-phosphate → Phosphate + Glycerol | cytosol | 3.1.3.21 | - | -
L-aspartate oxidase | FAD + L-Aspartate + Glycerone-phosphate → 2 H2O + Phosphate + Quinolinate + FADH2 | cytosol | - | - | -
2-iminoacetate synthase | S-Adenosyl-L-methionine + L-Tyrosine + NADPH → H+ + L-Methionine + NADP + p-Cresol + 5'-Deoxyadenosine + Iminoglycine | cytosol | - | - | -
thiazole synthase | 1-deoxy-D-xylulose5-phosphate + C-terminal Gly-NH-CH(2)-C(O)SH residue + Iminoglycine → 2 H2O + (2R,5Z)-4-methyl-5-[2-(phosphonatooxy)ethylidene]-2,5-dihydro-1,3-thiazole-2-carboxylate + C-terminal Gly-Gly residue | cytosol | 2.8.1.10 | - | -
2-(2-carboxy-4-methylthiazol-5-yl)ethyl phosphate isomerase | (2R,5Z)-4-methyl-5-[2-(phosphonatooxy)ethylidene]-2,5-dihydro-1,3-thiazole-2-carboxylate → 2-(2-Carboxy-4-methylthiazol-5-yl)ethyl phosphate | cytosol | 5.3.99.10 | - | -
thiamine-phosphate diphosphorylase | H+ + 4-Amino-2-methyl-5-diphosphomethylpyrimidine + 2-(2-Carboxy-4-methylthiazol-5-yl)ethyl phosphate → PPi + CO2 + Thiamine phosphate | cytosol | 2.5.1.3 | - | -
ATP:thiamin-phosphate phosphotransferase | H+ + ATP + Thiamine phosphate → ADP + TPP | cytosol | 2.7.4.16 | - | -
ATP:[ThiS] adenylyltransferase | ATP + C-terminal Gly-Gly residue → PPi + Adenylated-ThiS-Proteins | cytosol | 2.7.7.73, 2.7.7.M15 | - | -
dimethylglycine dehydrogenase | H2O + H+ + FAD + Dimethylglycine ⇌ Formaldehyde + Sarcosine + FADH2 | cytosol | 1.5.99.2 | - | -
formaldehyde transport via diffusion (extracellular to periplasm) | Formaldehyde [cytosol] ⇌ Formaldehyde [extracellular space] | several | - | - | -
methanol:NAD+ oxidoreductase | NAD + Methanol ⇌ H+ + Formaldehyde + NADH | cytosol | 1.1.1.244 | - | -
sirohydrochlorin dehydrogenase (NAD) | NAD + Precorrin 2 ⇌ 2 H+ + NADH + sirohydrochlorin 2 | cytosol | - | - | -
gamma-L-Glutamyl-L-cysteine:glycine ligase (ADP-forming) | ATP + Glycine + gamma-Glutamylcysteine → H+ + ADP + Phosphate + GSH | cytosol | 6.3.2.3 | - | -
5-Phospho-D-ribosylamine:glycine ligase (ADP-forming) | ATP + Glycine + 5-Phosphoribosylamine → H+ + ADP + Phosphate + GAR | cytosol | 6.3.4.13 | - | -
10-Formyltetrahydrofolate:5'-phosphoribosylglycinamide formyltransferase | 10-Formyltetrahydrofolate + GAR ⇌ H+ + Tetrahydrofolate + N-Formyl-GAR | cytosol | 2.1.2.2 | - | -
5,6,7,8-Tetrahydrofolate:NAD+ oxidoreductase | NAD + Tetrahydrofolate ⇌ H+ + NADH + Dihydrofolate | cytosol | 1.5.1.3, 1.5.1.4 | - | -
10-Formyltetrahydrofolate:5'-phosphoribosyl-5-amino-4-imidazolecarboxamide formyltransferase | 10-Formyltetrahydrofolate + AICAR ⇌ Tetrahydrofolate + FAICAR | cytosol | 2.1.2.3 | - | -
5-Methyltetrahydrofolate:Corrinoid Co-methyltransferase | H+ + 5-Methyltetrahydrofolate + Corrinoid ⇌ Tetrahydrofolate + Methylcorrinoid | cytosol | 2.1.1.-, 2.1.1.258, 2.3.1.169 | - | -
acetyl-CoA:corrinoid protein O-acetyltransferase | 2 H+ + Acetyl-CoA + Corrinoid ⇌ CoA + CO + Methylcorrinoid | cytosol | 2.3.1.169 | - | -
CO transporter via diffusion | H+ [extracellular space] + CO [cytosol] ⇌ H+ [cytosol] + CO [extracellular space] | several | - | - | -
carbon-monoxide,water:ferredoxin oxidoreductase | H2O + 2 Oxidizedferredoxin + CO ⇌ 3 H+ + CO2 + 2 Reducedferredoxin | cytosol | 1.2.7.4 | - | -
L-aspartate semialdehyde sulfurtransferase | 3 H+ + H2S + 2 Reducedferredoxin + L-Aspartate4-semialdehyde → H2O + 2 Oxidizedferredoxin + Homocysteine | cytosol | 2.8.1.16 | - | -
ferredoxin hydrogenase (chemiosmosis) | 4 H+ [cytosol] + 2 Reducedferredoxin [cytosol] ⇌ 2 H+ [extracellular space] + 2 Oxidizedferredoxin [cytosol] + H2 [cytosol] | several | 1.12.7.2 | - | -
methylene tetrahydrofolate reductase (bifurcating) | 2 NAD + 2 Reducedferredoxin + 5-Methyltetrahydrofolate ⇌ 2 NADH + 5-10-Methylenetetrahydrofolate + 2 Oxidizedferredoxin | cytosol | - | - | -
5,10-methylenetetrahydrofolate,NADPH:dUMP C-methyltransferase | 5-10-Methylenetetrahydrofolate + dUMP + FADH2 → H+ + FAD + Tetrahydrofolate + dTMP | cytosol | 2.1.1.148 | - | -
ATP:dTMP phosphotransferase | H+ + ATP + dTMP ⇌ ADP + dTDP | cytosol | 2.7.4.12, 2.7.4.13, 2.7.4.9 | - | -
ATP:dTDP phosphotransferase | ATP + dTDP ⇌ ADP + TTP | cytosol | 2.7.4.6 | - | -
hydrogen transport via diffusion (extracellular to periplasm) | H2 [cytosol] ⇌ H2 [extracellular space] | several | - | - | -
IMP 1,2-hydrolase (decyclizing) | H2O + IMP ⇌ FAICAR | cytosol | 2.1.2.3, 3.5.4.10 | - | -
5'-Phosphoribosylformylglycinamide:L-glutamine amido-ligase (ADP-forming) | H2O + ATP + L-Glutamine + N-Formyl-GAR → H+ + ADP + Phosphate + L-Glutamate + 5'-Phosphoribosylformylglycinamidine | cytosol | 6.3.5.3 | - | -